Phosphatidylethanolamine Biosynthesis PE(22:1(13Z)/18:3(9Z,12Z,15Z)) (SMP0015674, PW016546)

Organism: Homo sapiens
Category: Metabolite Pathway / Metabolic

Description
Phosphatidylethanolamines (PE) are a class of phospholipids that incorporate a phosphoric acid headgroup into a diacylglycerol backbone. They are the second most abundant phospholipid in eukaryotic cell membranes, and contrary to phosphatidylcholine, it is concentrated with phosphatidylserine in the cell membrane's inner leaflet. In Homo sapiens, there exist two phosphatidylethanolamine biosynthesis pathways. In the visualization, all enzymes that are dark green in colour are membrane-localized. The first pathway synthesizes phosphatidylethanolamine from ethanolamine via the Kennedy pathway. First, the cytosol-localized enzyme choline/ethanolamine kinase catalyzes the conversion of choline into phosphocholine. Second, choline-phosphate cytidylyltransferase, localized to the endoplasmic reticulum membrane, catalyzes the conversion of phosphocholine to CDP-choline. Last, choline/ethanolaminephosphotransferase catalyzes phosphatidylcholine biosynthesis from CDP-choline. It requires either magnesium or manganese ions as cofactors. Phosphatidylethanolamine is also synthesized from phosphatidylserine at the mitochondrial inner membrane by phosphatidylserine decarboxylase. Phosphatidylserine, itself, is synthesized using a base-exchange reaction with phosphatidylcholine. This reaction is catalyzed by phosphatidylserine synthase which is located in the endoplasmic reticulum membrane.

Proteins
Phosphatidylserine synthase 1 (PTDSS1, P48651); Phosphatidylserine decarboxylase proenzyme (PISD, Q9UG56); Ethanolamine-phosphate cytidylyltransferase (PCYT2, Q99447); Choline/ethanolaminephosphotransferase 1 (CEPT1, Q9Y6K0); Choline kinase alpha (CHKA, P35790)

Metabolites
Adenosine diphosphate; Adenosine triphosphate; CDP-Ethanolamine; Carbon dioxide; Choline; Cytidine monophosphate; Cytidine triphosphate; DG(22:1(13Z)/18:3(9Z,12Z,15Z)/0:0); Ethanolamine; Hydrogen Ion; L-Serine; O-Phosphoethanolamine; PC(22:1(13Z)/18:3(9Z,12Z,15Z)); PE(22:1(13Z)/18:3(9Z,12Z,15Z)); PS(22:1(13Z)/18:3(9Z,12Z,15Z)); Pyrophosphate

Reactions
1. L-Serine + PC(22:1(13Z)/18:3(9Z,12Z,15Z)) => Choline + PS(22:1(13Z)/18:3(9Z,12Z,15Z)); catalysed by Phosphatidylserine synthase 1 (PTDSS1); EC 2.7.8.-
2. PS(22:1(13Z)/18:3(9Z,12Z,15Z)) => PE(22:1(13Z)/18:3(9Z,12Z,15Z)) + Carbon dioxide; catalysed by Phosphatidylserine decarboxylase proenzyme (PISD)
3. Ethanolamine + Adenosine triphosphate => Adenosine diphosphate + Hydrogen Ion + O-Phosphoethanolamine; catalysed by Choline kinase alpha (CHKA); EC 2.7.1.82
4. Cytidine triphosphate + O-Phosphoethanolamine => CDP-Ethanolamine + Pyrophosphate; catalysed by Ethanolamine-phosphate cytidylyltransferase (PCYT2); EC 2.7.7.14
5. CDP-Ethanolamine + DG(22:1(13Z)/18:3(9Z,12Z,15Z)/0:0) => Cytidine monophosphate + PE(22:1(13Z)/18:3(9Z,12Z,15Z)); catalysed by Choline/ethanolaminephosphotransferase 1 (CEPT1)

Linked pathways
Phosphatidylcholine Biosynthesis via PC(22:1(13Z)/18:3(9Z,12Z,15Z))

References
PMID 22791820, PMID 10893425, PMID 19915674, PMID 1618328, PMID 16554811, PMID 15489334, PMID 9083101, PMID 14702039